# Biosynthesis of cofactors - Marinobacterium iners (part 2 of 2)
KEGG pathway mgeo01240
Organism: Marinobacterium iners (Prokaryotes > Bacteria > other Gammaproteobacteria > Marinobacterium)
Projected from a reference pathway through KEGG orthologs, so not all of it need apply to this organism.

Adenine ribonucleotide biosynthesis, IMP => ADP,ATP (module M00049, complete in this genome):
Step 3: AMP => ADP. ATP + AMP <=> 2 ADP (R00127, EC 2.7.4.3). Catalysed by adenylate kinase: CFI10_05240.
Step 4: ADP => ATP. ATP + NDP <=> ADP + Nucleoside triphosphate (R00331, EC 2.7.4.6). Catalysed by nucleoside-diphosphate kinase: CFI10_14195.

Lipoic acid biosynthesis, plants and bacteria, octanoyl-ACP => dihydrolipoyl-E2/H (module M00881, complete in this genome):
Step 1: Octanoyl-[acp] => [Lipoyl-carrier protein E2]-N6-octanoyl-L-lysine. Octanoyl-[acp] + Lipoyl-carrier protein E2 <=> [Lipoyl-carrier protein E2]-N6-octanoyl-L-lysine + Acyl-carrier protein (R12427, EC 2.3.1.181). Catalysed by lipoyl(octanoyl) transferase: CFI10_02150.
Step 2: [Lipoyl-carrier protein E2]-N6-octanoyl-L-lysine => Enzyme N6-(dihydrolipoyl)lysine. [Lipoyl-carrier protein E2]-N6-octanoyl-L-lysine + [Fe-S] cluster scaffold protein carrying a [4Fe-4S]2+ cluster + 2 S-Adenosyl-L-methionine + 2 Reduced [2Fe-2S] ferredoxin + 8 H+ <=> Enzyme N6-(dihydrolipoyl)lysine + [Fe-S] cluster scaffold protein + 2 Hydrogen sulfide + 4 Fe2+ + 2 L-Methionine + 2 5'-Deoxyadenosine + 2 Oxidized [2Fe-2S] ferredoxin (R12423, EC 2.8.1.8). Catalysed by lipoyl synthase: lipA (CFI10_02155).
Step 3: From the substrate of step 1: Octanoyl-[acp] => [Glycine cleavage system H]-N6-octanoyl-L-lysine. Octanoyl-[acp] + Glycine cleavage system H <=> [Glycine cleavage system H]-N6-octanoyl-L-lysine + Acyl-carrier protein (R12428, EC 2.3.1.181). Catalysed by lipoyl(octanoyl) transferase: CFI10_02150.
Step 4: [Glycine cleavage system H]-N6-octanoyl-L-lysine => Dihydrolipoylprotein. [Glycine cleavage system H]-N6-octanoyl-L-lysine + [Fe-S] cluster scaffold protein carrying a [4Fe-4S]2+ cluster + 2 S-Adenosyl-L-methionine + 2 Reduced [2Fe-2S] ferredoxin + 8 H+ <=> Dihydrolipoylprotein + [Fe-S] cluster scaffold protein + 2 Hydrogen sulfide + 4 Fe2+ + 2 L-Methionine + 2 5'-Deoxyadenosine + 2 Oxidized [2Fe-2S] ferredoxin (R12424, EC 2.8.1.8). Catalysed by lipoyl synthase: lipA.

Glutathione biosynthesis, glutamate => glutathione (module M00118, complete in this genome):
Step 1: L-Glutamate => gamma-L-Glutamyl-L-cysteine. ATP + L-Glutamate + L-Cysteine <=> ADP + Orthophosphate + gamma-L-Glutamyl-L-cysteine (R00894, EC 6.3.2.2). Catalysed by glutamate---cysteine ligase: CFI10_00795.
Step 2: gamma-L-Glutamyl-L-cysteine => Glutathione. ATP + gamma-L-Glutamyl-L-cysteine + Glycine <=> ADP + Orthophosphate + Glutathione (R00497, EC 6.3.2.3). Catalysed by glutathione synthase: CFI10_11800, CFI10_17970.

De novo pyrimidine biosynthesis, glutamine (+ PRPP) => UMP (module M00051, partly present):
Step 1: L-Glutamine => Carbamoyl phosphate. 2 ATP + L-Glutamine + HCO3- + H2O <=> 2 ADP + Orthophosphate + L-Glutamate + Carbamoyl phosphate (R00575, EC 6.3.5.5). Catalysed by carbamoyl-phosphate synthase large subunit: carB (CFI10_02650); carbamoyl-phosphate synthase small subunit: CFI10_02645.
Step 2: Carbamoyl phosphate => N-Carbamoyl-L-aspartate. Carbamoyl phosphate + L-Aspartate <=> Orthophosphate + N-Carbamoyl-L-aspartate (R01397, EC 2.1.3.2). Catalysed by aspartate carbamoyltransferase catalytic subunit: CFI10_17995.
Step 3: N-Carbamoyl-L-aspartate => (S)-Dihydroorotate. (S)-Dihydroorotate + H2O <=> N-Carbamoyl-L-aspartate (R01993, EC 3.5.2.3). Catalysed by dihydroorotase: CFI10_05140, CFI10_18000.
Step 4: (S)-Dihydroorotate => Orotate. (S)-Dihydroorotate + Fumarate <=> Orotate + Succinate (R01867, EC 1.3.98.1). Catalysed by dihydroorotate dehydrogenase (fumarate): CFI10_15325. Alternatively: (S)-Dihydroorotate + Quinone <=> Orotate + Hydroquinone (R01868, EC 1.3.5.2). Catalysed by dihydroorotate dehydrogenase: CFI10_11875.
Step 5: Orotate + 5-Phospho-alpha-D-ribose 1-diphosphate => Orotidine 5'-phosphate. Orotidine 5'-phosphate + Diphosphate <=> Orotate + 5-Phospho-alpha-D-ribose 1-diphosphate (R01870, EC 2.4.2.10). Catalysed by orotate phosphoribosyltransferase: CFI10_00685.
Step 6: Orotidine 5'-phosphate => UMP. Orotidine 5'-phosphate <=> UMP + CO2 (R00965, EC 4.1.1.23). Catalysed by orotidine-5'-phosphate decarboxylase: pyrF (CFI10_05775).

Cobalamin biosynthesis, cobyrinate a,c-diamide => cobalamin (module M00122, partly present):
Step 1: Cob(II)yrinate a,c diamide => Adenosyl cobyrinate a,c diamide. 2 ATP + 2 Cob(II)yrinate a,c diamide + [Reduced NADPH---hemoprotein reductase] <=> 2 Triphosphate + 2 Adenosyl cobyrinate a,c diamide + [Oxidized NADPH---hemoprotein reductase] (R12184, EC 2.5.1.17). Catalysed by cob(I)alamin adenosyltransferase: CFI10_03440, CFI10_17610.
Step 2: Adenosyl cobyrinate a,c diamide => Adenosyl cobyrinate hexaamide. Reaction R05225. No gene is listed for this step.
Step 3: Adenosyl cobyrinate hexaamide => Adenosyl cobinamide. Reaction R07302. No gene is listed for this step.
Step 4: Adenosyl cobinamide => Adenosyl cobinamide phosphate. Adenosyl cobinamide + ATP <=> Adenosyl cobinamide phosphate + ADP (R05221, EC 2.7.1.156). Catalysed by adenosylcobinamide kinase / adenosylcobinamide-phosphate guanylyltransferase: CFI10_17600. Alternatively: Adenosyl cobinamide + GTP <=> Adenosyl cobinamide phosphate + GDP (R06558, EC 2.7.1.156). Catalysed by adenosylcobinamide kinase / adenosylcobinamide-phosphate guanylyltransferase: CFI10_17600.
Step 5: Adenosyl cobinamide phosphate => Adenosine-GDP-cobinamide. Adenosyl cobinamide phosphate + GTP <=> Adenosine-GDP-cobinamide + Diphosphate (R05222, EC 2.7.7.62). Catalysed by adenosylcobinamide kinase / adenosylcobinamide-phosphate guanylyltransferase: CFI10_17600.
Step 6: New starting compound: Dimethylbenzimidazole => N1-(5-Phospho-alpha-D-ribosyl)-5,6-dimethylbenzimidazole. Nicotinate D-ribonucleotide + Dimethylbenzimidazole <=> Nicotinate + N1-(5-Phospho-alpha-D-ribosyl)-5,6-dimethylbenzimidazole + H+ (R04148, EC 2.4.2.21). Catalysed by nicotinate-nucleotide--dimethylbenzimidazole phosphoribosyltransferase: cobT (CFI10_17595).
Step 7: N1-(5-Phospho-alpha-D-ribosyl)-5,6-dimethylbenzimidazole => alpha-Ribazole. N1-(5-Phospho-alpha-D-ribosyl)-5,6-dimethylbenzimidazole + H2O <=> alpha-Ribazole + Orthophosphate (R04594, EC 3.1.3.73). Catalysed by alpha-ribazole phosphatase: CFI10_17590.
Step 8: Adenosine-GDP-cobinamide + alpha-Ribazole => Cobamide coenzyme. Cobamide coenzyme + GMP <=> Adenosine-GDP-cobinamide + alpha-Ribazole (R05223, EC 2.7.8.26). Catalysed by adenosylcobinamide-GDP ribazoletransferase: cobS (CFI10_17585).

Tetrahydrofolate biosynthesis, mediated by ribA and trpF, GTP => THF (module M00840, partly present):
Step 1: GTP => 2,5-Diamino-6-(5-phospho-D-ribosylamino)pyrimidin-4(3H)-one. Reaction R00425 (ribA, ribB), as in step 1 of module M00125.
Step 2: 2,5-Diamino-6-(5-phospho-D-ribosylamino)pyrimidin-4(3H)-one => Dihydroneopterin phosphate. Reaction R11072. No gene is listed for this step.
Step 3: Dihydroneopterin phosphate => 7,8-Dihydroneopterin. Reaction R04621. No gene is listed for this step.
Step 4: 7,8-Dihydroneopterin => 6-(Hydroxymethyl)-7,8-dihydropterin. 7,8-Dihydroneopterin <=> Glycolaldehyde + 6-(Hydroxymethyl)-7,8-dihydropterin (R03504, EC 4.1.2.25). Catalysed by 7,8-dihydroneopterin aldolase/epimerase/oxygenase: folB (CFI10_03055).
Step 5: 6-(Hydroxymethyl)-7,8-dihydropterin => 6-Hydroxymethyl-7,8-dihydropterin diphosphate. ATP + 6-(Hydroxymethyl)-7,8-dihydropterin <=> AMP + 6-Hydroxymethyl-7,8-dihydropterin diphosphate (R03503, EC 2.7.6.3). Catalysed by 2-amino-4-hydroxy-6-hydroxymethyldihydropteridine diphosphokinase: folK (CFI10_03060), folK (CFI10_16735).
Step 6: From the product of step 4: 6-(Hydroxymethyl)-7,8-dihydropterin => Dihydropteroate. 6-(Hydroxymethyl)-7,8-dihydropterin + 4-Aminobenzoate <=> Dihydropteroate + H2O (R03066, EC 2.5.1.15). Catalysed by dihydropteroate synthase: folP (CFI10_02670).
Step 7: From the product of step 5: 6-Hydroxymethyl-7,8-dihydropterin diphosphate => Dihydropteroate. 6-Hydroxymethyl-7,8-dihydropterin diphosphate + 4-Aminobenzoate <=> Diphosphate + Dihydropteroate (R03067, EC 2.5.1.15). Catalysed by dihydropteroate synthase: folP.
Step 8: Dihydropteroate => Dihydrofolate. ATP + Dihydropteroate + L-Glutamate <=> ADP + Orthophosphate + Dihydrofolate (R02237, EC 6.3.2.12, 6.3.2.17). Catalysed by dihydrofolate synthase / folylpolyglutamate synthase: CFI10_10365.
Step 9: Dihydrofolate <=> Tetrahydrofolate. Tetrahydrofolate + NAD+ <=> Dihydrofolate + NADH + H+ (R00936, EC 1.5.1.3). Catalysed by dihydrofolate reductase: CFI10_01110. Alternatively: Tetrahydrofolate + NADP+ <=> Dihydrofolate + NADPH + H+ (R00939, EC 1.5.1.3). Catalysed by dihydrofolate reductase: CFI10_01110.

Thiamine biosynthesis, prokaryotes, AIR (+ DXP/glycine) => TMP/TPP (module M00895, partly present):
Step 1: Sulfur-carrier protein => Adenylyl-[sulfur-carrier protein]. Reaction R07459. No gene is listed for this step.
Step 2: Adenylyl-[sulfur-carrier protein] => Thiocarboxy-[sulfur-carrier protein]. [Enzyme]-S-sulfanylcysteine + Adenylyl-[sulfur-carrier protein] + Reduced acceptor <=> AMP + Thiocarboxy-[sulfur-carrier protein] + [Enzyme]-cysteine + Acceptor (R07461, EC 2.8.1.4). Catalysed by tRNA uracil 4-sulfurtransferase: CFI10_15635.
Step 3: New starting compound: Glycine => Iminoglycine. Glycine + Oxygen <=> Iminoglycine + Hydrogen peroxide (R07463, EC 1.4.3.19). Catalysed by glycine oxidase: thiO (CFI10_01460).
Step 4: 1-Deoxy-D-xylulose 5-phosphate + Iminoglycine + Thiocarboxy-[sulfur-carrier protein] => 2-[(2R,5Z)-2-Carboxy-4-methylthiazol-5(2H)-ylidene]ethyl phosphate. 1-Deoxy-D-xylulose 5-phosphate + Iminoglycine + Thiocarboxy-[sulfur-carrier protein] <=> 2-[(2R,5Z)-2-Carboxy-4-methylthiazol-5(2H)-ylidene]ethyl phosphate + Sulfur-carrier protein + 2 H2O (R10247, EC 2.8.1.10). Catalysed by thiazole synthase: CFI10_18450.
Step 5: 2-[(2R,5Z)-2-Carboxy-4-methylthiazol-5(2H)-ylidene]ethyl phosphate => 2-(2-Carboxy-4-methylthiazol-5-yl)ethyl phosphate. Reaction R09977. No gene is listed for this step.
Step 6: New starting compound: Aminoimidazole ribotide => 4-Amino-2-methyl-5-(phosphooxymethyl)pyrimidine. Aminoimidazole ribotide + S-Adenosyl-L-methionine <=> 4-Amino-2-methyl-5-(phosphooxymethyl)pyrimidine + 5'-Deoxyadenosine + L-Methionine + Formate + CO (R03472, EC 4.1.99.17). Catalysed by phosphomethylpyrimidine synthase: CFI10_18760.
Step 7: 4-Amino-2-methyl-5-(phosphooxymethyl)pyrimidine => 4-Amino-5-hydroxymethyl-2-methylpyrimidine diphosphate. ATP + 4-Amino-2-methyl-5-(phosphooxymethyl)pyrimidine <=> ADP + 4-Amino-5-hydroxymethyl-2-methylpyrimidine diphosphate (R04509, EC 2.7.4.7). Catalysed by hydroxymethylpyrimidine/phosphomethylpyrimidine kinase: thiD (CFI10_18730).
Step 8: 4-Amino-5-hydroxymethyl-2-methylpyrimidine diphosphate + 2-(2-Carboxy-4-methylthiazol-5-yl)ethyl phosphate => Thiamin monophosphate. 4-Amino-5-hydroxymethyl-2-methylpyrimidine diphosphate + 2-(2-Carboxy-4-methylthiazol-5-yl)ethyl phosphate <=> Thiamin monophosphate + Diphosphate + CO2 (R10712, EC 2.5.1.3). Catalysed by thiamine-phosphate pyrophosphorylase: CFI10_16670.
Step 9: Thiamin monophosphate => Thiamin diphosphate. ATP + Thiamin monophosphate <=> ADP + Thiamin diphosphate (R00617, EC 2.7.4.16). Catalysed by thiamine-monophosphate kinase: thiL (CFI10_16320).

C1-unit interconversion, prokaryotes (module M00140, partly present):
Step 1: Tetrahydrofolate => 5,10-Methylenetetrahydrofolate. 5,10-Methylenetetrahydrofolate + Glycine + H2O <=> Tetrahydrofolate + L-Serine (R00945, EC 2.1.2.1). Catalysed by glycine hydroxymethyltransferase: glyA (CFI10_16355).
Step 2: 5,10-Methylenetetrahydrofolate <=> 5,10-Methenyltetrahydrofolate. 5,10-Methylenetetrahydrofolate + NADP+ <=> 5,10-Methenyltetrahydrofolate + NADPH (R01220, EC 1.5.1.5). Catalysed by methylenetetrahydrofolate dehydrogenase (NADP+) / methenyltetrahydrofolate cyclohydrolase: CFI10_10240.
Step 3: 5,10-Methenyltetrahydrofolate <=> 10-Formyltetrahydrofolate. 5,10-Methenyltetrahydrofolate + H2O <=> 10-Formyltetrahydrofolate + H+ (R01655, EC 3.5.4.9). Catalysed by methylenetetrahydrofolate dehydrogenase (NADP+) / methenyltetrahydrofolate cyclohydrolase: CFI10_10240.
Step 4: 10-Formyltetrahydrofolate => Tetrahydrofolate. Reaction R00943. No gene is listed for this step.

Further reactions:
- 1,4-Dihydroxy-2-naphthoate + all-trans-Polyprenyl diphosphate => Demethylmenaquinol. all-trans-Polyprenyl diphosphate + 1,4-Dihydroxy-2-naphthoate <=> Demethylmenaquinol + Diphosphate + CO2 (R10757, EC 2.5.1.74). Catalysed by 1,4-dihydroxy-2-naphthoate polyprenyltransferase: CFI10_03510.
- Demethylmenaquinol => Menaquinol. Demethylmenaquinol + S-Adenosyl-L-methionine <=> Menaquinol + S-Adenosyl-L-homocysteine (R09736, EC 2.1.1.163). Catalysed by demethylmenaquinone methyltransferase / 2-methoxy-6-polyprenyl-1,4-benzoquinol methylase: CFI10_17255.
- Coproporphyrin III => Fe-coproporphyrin III. Fe-coproporphyrin III + 2 H+ <=> Coproporphyrin III + Fe2+ (R11329, EC 4.99.1.9). Catalysed by protoporphyrin/coproporphyrin ferrochelatase: CFI10_08315.
- D-Glucose 1-phosphate => UDP-glucose. UTP + D-Glucose 1-phosphate <=> Diphosphate + UDP-glucose (R00289, EC 2.7.7.9). Catalysed by UTP--glucose-1-phosphate uridylyltransferase: galU (CFI10_14105).
- UDP-glucose => UDP-glucuronate. UDP-glucose + H2O + 2 NAD+ <=> UDP-glucuronate + 2 NADH + 2 H+ (R00286, EC 1.1.1.22). Catalysed by UDPglucose 6-dehydrogenase: CFI10_10550, CFI10_18130.
- GTP => (8S)-3',8-Cyclo-7,8-dihydroguanosine 5'-triphosphate. GTP + S-Adenosyl-L-methionine + Reduced acceptor <=> (8S)-3',8-Cyclo-7,8-dihydroguanosine 5'-triphosphate + 5'-Deoxyadenosine + L-Methionine + Acceptor (R09394, EC 4.1.99.22). Catalysed by GTP 3',8-cyclase: CFI10_04035.
- 3-Aminopropanal => beta-Alanine. 3-Aminopropanal + NAD+ + H2O <=> beta-Alanine + NADH + H+ (R00904, EC 1.2.1.3). Catalysed by aldehyde dehydrogenase (NAD+): CFI10_08090.
- 8-Amino-7-(carboxyamino)nonanoate => Dethiobiotin. 8-Amino-7-(carboxyamino)nonanoate + ATP <=> Dethiobiotin + ADP + Orthophosphate (R12934, EC 6.3.3.3). Catalysed by dethiobiotin synthetase: bioD.
- Chorismate => 4-Amino-4-deoxychorismate. Chorismate + L-Glutamine <=> 4-Amino-4-deoxychorismate + L-Glutamate (R01716, EC 2.6.1.85). Catalysed by para-aminobenzoate synthetase component I: pabB (CFI10_08840).
- 4-Amino-4-deoxychorismate => 4-Aminobenzoate. 4-Amino-4-deoxychorismate <=> 4-Aminobenzoate + Pyruvate (R05553, EC 4.1.3.38). Catalysed by 4-amino-4-deoxychorismate lyase: CFI10_09690.
- Phylloquinone => Phylloquinol. Phylloquinone + NADH + H+ <=> Phylloquinol + NAD+ (R03816, EC 1.6.5.2). Catalysed by NAD(P)H dehydrogenase (quinone): wrbA (CFI10_08070), wrbA (CFI10_08110).
- Heme => Heme O. Heme + H2O + trans,trans-Farnesyl diphosphate <=> Heme O + Diphosphate (R07411, EC 2.5.1.141). Catalysed by heme o synthase: CFI10_01705.
- Heme O => Heme A. Heme O + H2O + 2 Acceptor <=> Heme A + 2 Reduced acceptor (R07412, EC 1.17.99.9). Catalysed by heme a synthase: CFI10_01700.
- GTP => 7,8-Dihydroneopterin 3'-triphosphate. GTP + H2O <=> 7,8-Dihydroneopterin 3'-triphosphate + Formate (R00424, EC 3.5.4.16). Catalysed by GTP cyclohydrolase IA: folE (CFI10_10475); GTP cyclohydrolase IB: CFI10_16060.
- 4-Methyl-5-(2-phosphooxyethyl)thiazole + 4-Amino-5-hydroxymethyl-2-methylpyrimidine diphosphate => Thiamin monophosphate. 4-Amino-5-hydroxymethyl-2-methylpyrimidine diphosphate + 4-Methyl-5-(2-phosphooxyethyl)thiazole <=> Diphosphate + Thiamin monophosphate (R03223, EC 2.5.1.3). Catalysed by thiamine-phosphate pyrophosphorylase: CFI10_16670.
- Menaquinone => Menaquinol. Menaquinone + H+ + NADH <=> Menaquinol + NAD+ (R02964, EC 1.6.5.2). Catalysed by NAD(P)H dehydrogenase (quinone): wrbA.
- NAD+ => NADP+. ATP + NAD+ <=> ADP + NADP+ (R00104, EC 2.7.1.23). Catalysed by NAD+ kinase: CFI10_11990.
- Dihydrofolate <=> Folate. Dihydrofolate + NAD+ <=> Folate + NADH + H+ (R02235, EC 1.5.1.3). Catalysed by dihydrofolate reductase: CFI10_01110.
- Folate => Tetrahydrofolate. Tetrahydrofolate + 2 NAD+ <=> Folate + 2 NADH + 2 H+ (R00937, EC 1.5.1.3). Catalysed by dihydrofolate reductase: CFI10_01110.
- Tetrahydrofolate <=> THF-L-glutamate. ATP + Tetrahydrofolate + L-Glutamate <=> ADP + Orthophosphate + THF-L-glutamate (R00942, EC 6.3.2.17). Catalysed by dihydrofolate synthase / folylpolyglutamate synthase: CFI10_10365.
- Folate => Tetrahydrofolate. Tetrahydrofolate + 2 NADP+ <=> Folate + 2 NADPH + 2 H+ (R00940, EC 1.5.1.3). Catalysed by dihydrofolate reductase: CFI10_01110.
- Dihydrofolate <=> Folate. Dihydrofolate + NADP+ <=> Folate + NADPH + H+ (R02236, EC 1.5.1.3). Catalysed by dihydrofolate reductase: CFI10_01110.
- UDP-glucuronate <=> UDP-D-galacturonate (R01385, EC 5.1.3.6). Catalysed by UDP-glucuronate 4-epimerase: CFI10_18125.
- Thiamine => 5-(2-Hydroxyethyl)-4-methylthiazole + 4-Amino-5-hydroxymethyl-2-methylpyrimidine. Thiamine + H2O <=> 4-Amino-5-hydroxymethyl-2-methylpyrimidine + 5-(2-Hydroxyethyl)-4-methylthiazole + H+ (R02133, EC 3.5.99.2). Catalysed by thiaminase (transcriptional activator TenA): CFI10_18750, tenA (CFI10_18755).
- 4-Amino-5-hydroxymethyl-2-methylpyrimidine => 4-Amino-2-methyl-5-(phosphooxymethyl)pyrimidine. ATP + 4-Amino-5-hydroxymethyl-2-methylpyrimidine <=> ADP + 4-Amino-2-methyl-5-(phosphooxymethyl)pyrimidine (R03471, EC 2.7.1.49). Catalysed by hydroxymethylpyrimidine/phosphomethylpyrimidine kinase: thiD.
- Enzyme N6-(dihydrolipoyl)lysine <=> Enzyme N6-(lipoyl)lysine. Enzyme N6-(dihydrolipoyl)lysine + NAD+ <=> Enzyme N6-(lipoyl)lysine + NADH + H+ (R07618, EC 1.8.1.4). Catalysed by dihydrolipoyl dehydrogenase: lpdA (CFI10_10870), CFI10_12165.
- L-Methionine => S-Adenosyl-L-methionine. Orthophosphate + Diphosphate + S-Adenosyl-L-methionine <=> ATP + L-Methionine + H2O (R00177, EC 2.5.1.6). Catalysed by S-adenosylmethionine synthetase: CFI10_17960.
- Cob(I)alamin => Cobamide coenzyme. ATP + Cob(I)alamin <=> Triphosphate + Cobamide coenzyme (R01492, EC 2.5.1.17). Catalysed by cob(I)alamin adenosyltransferase: CFI10_03440, CFI10_17610.
- Biopterin => Tetrahydrobiopterin. Tetrahydrobiopterin + 2 NADP+ <=> Biopterin + 2 NADPH + 2 H+ (R01812, EC 1.5.1.33). Catalysed by pteridine reductase: CFI10_03065.
- L-Cysteine => [Enzyme]-S-sulfanylcysteine. [Enzyme]-cysteine + L-Cysteine <=> [Enzyme]-S-sulfanylcysteine + L-Alanine (R07460, EC 2.8.1.7). Catalysed by cysteine desulfurase: CFI10_14230.
- Biopterin => 7,8-Dihydrobiopterin. 7,8-Dihydrobiopterin + NADP+ <=> Biopterin + NADPH + H+ (R12644, EC 1.5.1.33). Catalysed by pteridine reductase: CFI10_03065.
- 7,8-Dihydrobiopterin => Tetrahydrobiopterin. Tetrahydrobiopterin + NADP+ <=> 7,8-Dihydrobiopterin + NADPH + H+ (R11765, EC 1.5.1.3, 1.5.1.33). Catalysed by dihydrofolate reductase: CFI10_01110; pteridine reductase: CFI10_03065.
- THF-polyglutamate <=> THF-polyglutamate. ATP + THF-polyglutamate(n) + L-Glutamate <=> ADP + Orthophosphate + THF-polyglutamate(n+1) (R04241, EC 6.3.2.17). Catalysed by dihydrofolate synthase / folylpolyglutamate synthase: CFI10_10365.

Modules complete in this genome:
- Riboflavin biosynthesis, plants and bacteria, GTP => riboflavin/FMN/FAD (M00125)
- Adenine ribonucleotide biosynthesis, IMP => ADP,ATP (M00049)
- Pyrimidine ribonucleotide biosynthesis, UMP => UDP/UTP,CDP/CTP (M00052)
- NAD biosynthesis, aspartate => quinolinate => NAD (M00115)
- Ubiquinone biosynthesis, prokaryotes, chorismate (+ polyprenyl-PP) => ubiquinol (M00117)
- Glutathione biosynthesis, glutamate => glutathione (M00118)
- Pantothenate biosynthesis, valine/L-aspartate => pantothenate (M00119)
- Coenzyme A biosynthesis, pantothenate => CoA (M00120)
- Heme biosynthesis, plants and bacteria, glutamate => heme (M00121)
- Biotin biosynthesis, pimeloyl-ACP/CoA => biotin (M00123)
- Pyridoxal phosphate biosynthesis, erythrose-4P => pyridoxal-P (M00124)
- Pimeloyl-ACP biosynthesis, BioC-BioH pathway, malonyl-ACP => pimeloyl-ACP (M00572)
- Siroheme biosynthesis, glutamyl-tRNA => siroheme (M00846)
- Lipoic acid biosynthesis, plants and bacteria, octanoyl-ACP => dihydrolipoyl-E2/H (M00881)
